blankName (QuantitativeBiology/ai-hackathon-humangem): Prostaglandin biosynthesis
Organism: Homo sapiens
71 reactions and 49 genes.

reaction | equation | compartment | EC | gene rule | PMID
Arachidonate:oxygen oxidoreductase | arachidonate + 2 O2 => prostaglandin G2 | endoplasmic reticulum | 1.14.99.1 | PTGS2 or PTGS1 | 4521806, 4776443
MAR01307 | 2 H+ + prostaglandin G2 => H2O + prostaglandin H2 | endoplasmic reticulum | 1.14.99.1 | PTGS2 or PTGS1 | 4514999
(5Z,13E)-(15S)-9alpha,11alpha-Epidioxy-15-hydroxyprosta-5,13- dienoate 6-isomerase | prostaglandin H2 => prostaglandin I2 | endoplasmic reticulum | 5.3.99.4 | PTGIS | 15115769
MAR01310 | 6-oxo-prostaglandin F1alpha <=> H2O + prostaglandin I2 | endoplasmic reticulum | - | - | 10534257
(5Z,13E)-(15S)-9alpha,11alpha-Epidioxy-15-hydroxyprosta-5,13-thromboxane-A2-isomerase | prostaglandin H2 => thromboxane A2 | endoplasmic reticulum | 5.3.99.5 | TBXAS1 | 7925341, 11465543
MAR01315 | H2O + thromboxane A2 <=> thromboxane B2 | endoplasmic reticulum | - | - | -
NAD Dependent 11-Hydroxythromboxane B2 Dehydrogenase | 11-dehydro-thromboxane B2 + H+ + NADH <=> NAD+ + thromboxane B2 | cytosol | - | - | -
MAR01319 | 6-oxo-prostaglandin E1 + H+ + NADH <=> 6-oxo-prostaglandin F1alpha + NAD+ | cytosol | - | - | -
MAR01318 | 6-oxo-prostaglandin F1alpha <=> H2O + prostaglandin I2 | cytosol | - | - | -
MAR01320 | 6-oxo-prostaglandin F1alpha + 2 H+ + 2 NADH <=> H2O + 2 NAD+ + prostaglandin F1alpha | cytosol | - | - | -
MAR01321 | H2O + prostaglandin A2 <=> prostaglandin E2 | cytosol | 4.2.1.- | RPP14 or SCARF2 | 10200320, 234423
MAR01324 | H2O + prostaglandin B2 <=> prostaglandin E2 | cytosol | - | - | 11447235
MAR01341 | H2O + prostaglandin-PGE2-glyceryl ester <=> glycerol + H+ + prostaglandin E2 | cytosol | 3.1.-.- | - | 11447235
MAR01342 | H2O + prostaglandin-PGE2-1-glyceryl ester <=> glycerol + H+ + prostaglandin E2 | cytosol | 3.1.-.- | - | 11447235
MAR01343 | H2O + prostaglandin-PGE2-3-glyceryl ester <=> glycerol + H+ + prostaglandin E2 | cytosol | 3.1.-.- | - | 11447235
MAR01347 | 2-arachidonoylglycerol + H2O <=> arachidonate + glycerol + H+ | cytosol | 3.5.1.99 | FAAH | 12023533, 11585048
fatty acylamide amidohydrolase | arachidonate + ethanolamine => anandamide + H2O | cytosol | 3.5.1.99 | FAAH | 11585048, 12023533, 12060782, 11585048
MAR01355 | arachidonate + O2 => 8-peroxy-(5Z,9E,11Z,14Z)-eicosatetraenoate + H+ | cytosol | - | - | 2123555
MAR01356 | 8-peroxy-(5Z,9E,11Z,14Z)-eicosatetraenoate + ascorbate + O2 => 5,9-cyclo-6,8-cycloperoxy-12-hydroperoxy-(10E,14Z)-eicosadienoate + monodehydroascorbate | cytosol | - | - | 2123555
MAR01357 | 5,9-cyclo-6,8-cycloperoxy-12-hydroperoxy-(10E,14Z)-eicosadienoate + 2 ascorbate => 5,9-cyclo-6,8,12-trihydroxy-(10E,14Z)-eicosadienoic acid + 2 dehydroascorbic acid + H2O | cytosol | - | - | 2123555
MAR01358 | arachidonate + O2- => 9-peroxy-(5Z,7E,11Z,14Z)-eicosatetraenoate + H+ | cytosol | - | - | 2123555
MAR01359 | 9-peroxy-(5Z,7E,11Z,14Z)-eicosatetraenoate + ascorbate + O2 => 9,11-cycloperoxy-5-hydroperoxy-(6E,14Z)-eicosadienoate + monodehydroascorbate | cytosol | - | - | 2123555
MAR01360 | 9,11-cycloperoxy-5-hydroperoxy-(6E,14Z)-eicosadienoate + 2 ascorbate => 5,9,11-trihydroxyprosta-(6E,14Z)-dien-1-oate + 2 dehydroascorbic acid + H2O | cytosol | - | - | 2123555
MAR01361 | arachidonate + O2- => 11-peroxy-(5Z,8Z,12E,14Z)-eicosatetraenoate + H+ | cytosol | - | - | 2123555
MAR01362 | 11-peroxy-(5Z,8Z,12E,14Z)-eicosatetraenoate + ascorbate + O2 => 9,11-cycloperoxy-15-hydroperoxy-(5Z,13E)-eicosadienoate + monodehydroascorbate | cytosol | - | - | 2123555
MAR01363 | 9,11,15-trihydroxyprosta-(5Z,13E)-dien-1-oate + H2O <=> 9,11-cycloperoxy-15-hydroperoxy-(5Z,13E)-eicosadienoate + 4 H+ | cytosol | - | - | 2123555
MAR01364 | arachidonate + O2- => 12-peroxy-(5Z,8Z,10E,14Z)-eicosatetraenoate + H+ | cytosol | - | - | 2123555
MAR01365 | 12-peroxy-(5Z,8Z,10E,14Z)-eicosatetraenoate + ascorbate + O2 => 11,15-cyclo-12,14-cycloperoxy-8-hydroperoxy-(5Z,9E)-eicosadienoate + monodehydroascorbate | cytosol | - | - | 2123555
MAR01366 | 11,15-cyclo-12,14-cycloperoxy-8-hydroperoxy-(5Z,9E)-eicosadienoate + 4 H+ <=> 11,15-cyclo-8,12,14-trihydroxy-(5Z,9E)-eicosadienoic acid + H2O | cytosol | - | - | 2123555
MAR01322 | prostaglandin A2 <=> prostaglandin C2 | cytosol | 5.3.-.- | - | 234423
MAR01323 | prostaglandin B2 <=> prostaglandin C2 | cytosol | 5.3.3.9 | - | 234423
(5Z,13E)-(15S)-9alpha,11alpha,15-Trihydroxyprosta-5,13-dienoate:NAD+ 15-oxidoreductase | 15-keto-prostaglandin F2alpha + H+ + NADH <=> NAD+ + prostaglandin F2alpha | cytosol | - | - | -
MAR01325 | NAD+ + prostaglandin F2alpha => H+ + NADH + prostaglandin H2 | cytosol | 1.1.1.188 | AKR1C3 | -
(5Z,13E)-(15S)-9alpha,11alpha-epidioxy-15-hydroxyprosta-5,13- dienoate E-isomerase | prostaglandin H2 => prostaglandin E2 | cytosol | 5.3.99.3 | PTGES3 or PTGES2 or PTGES | 10922363
(5Z,13E)-(15S)-9alpha,11alpha-epidioxy-15-hydroxyprosta-5,13- dienoate D-isomerase | prostaglandin H2 => prostaglandin D2 | cytosol | 5.3.99.2 | PTGDS or HPGDS | -
(5Z,13E)-(15S)-9alpha,11alpha,15-trihydroxyprosta-5,13-dienoate:NADP+ 11-oxidoreductase | H+ + NADPH + prostaglandin D2 <=> NADP+ + prostaglandin F2alpha | cytosol | 1.1.1.188 | AKR1C3 | -
MAR01326 | NADP+ + prostaglandin F2alpha => H+ + NADPH + prostaglandin H2 | cytosol | 1.1.1.188 | AKR1C3 | 12543809, 7948008
MAR01339 | 12(S)-HHT + H+ + malonic-dialdehyde <=> prostaglandin H2 | cytosol | 5.3.99.5 | TBXAS1 | 6812567, 6440597, 11097184, 6440597
(5Z,13E)-(15S)-9alpha,11alpha,15-trihydroxyprosta-5,13-dienoate:NADP+ 9-oxidoreductase | NADP+ + prostaglandin F2alpha => H+ + NADPH + prostaglandin E2 | cytosol | 1.1.1.184, 1.1.1.189 | DHRS4 or CBR1 or CBR3 or AKR1C3 | -
MAR01332 | H2O + prostaglandin J2 <=> prostaglandin D2 | cytosol | - | - | 9755286, 10200320, 10200320, 11786541, 8521498, 8521498, 11786541
MAR01334 | 15-deoxy-PGD2 + H2O <=> prostaglandin D2 | cytosol | - | - | 8521498, 11786541
(5Z,13E)-(15S)-9alpha,15-dihydroxy-11-oxoprosta-5,13-dienoate:NADP+ 15-oxidoreductase | 15-dehydro-prostaglandin D2 + H+ + NADPH <=> NADP+ + prostaglandin D2 | cytosol | - | - | -
MAR01338 | 15-deoxy-delta-12,14-PGD2 + H2O <=> prostaglandin D2 | cytosol | - | - | -
MAR01383 | 9-deoxy-delta12-PGD2 + H2O <=> 2 H+ + prostaglandin D2 | cytosol | - | - | 9755286
MAR01333 | H2O + prostaglandin J2 <=> prostaglandin D2 | endoplasmic reticulum | - | - | 9755286, 10200320, 10200320, 11786541, 8521498, 8521498, 11786541
MAR01335 | delta-12-prostaglandin J2 + H2O <=> prostaglandin D2 | endoplasmic reticulum | - | - | 9755286
MAR01337 | 13,14-dihydro-15-keto-PGD2 <=> 15-dehydro-prostaglandin D2 + 2 H+ | cytosol | - | - | -
MAR01344 | 15-oxo-prostaglandin E2-glyceryl ester + H+ + NADPH <=> NADP+ + prostaglandin-PGE2-glyceryl ester | cytosol | 1.1.1.141 | HPGD | -
MAR01345 | H2O + prostaglandin-PGB2-glyceryl ester <=> prostaglandin-PGE2-glyceryl ester | cytosol | - | - | 11447235
MAR01352 | 1-lyso-2-arachidonoyl-phosphatidate + H2O <=> 2-arachidonoylglycerol + Pi | cytosol | 3.1.3.4 | PLPP1 or LPIN2 or PLPPR2 or PLPPR4 or PLPPR3 or LPIN3 or LPIN1 or PLPP2 or PLPP5 or PLPP3 or PLPP4 | 11641243
MAR01350 | 2-arachidonoylglycerol + O2 => 12-hydroperoxyeicosatetraenoate-glyceryl-ester | cytosol | 1.14.99.1 | PTGS2 or PTGS1 | 12244105
MAR01370 | GSH + prostaglandin A2 <=> S-(PGA2)-glutathione | cytosol | 2.5.1.18 | MGST1 or GSTO2 or GSTP1 or MGST2 or GSTZ1 or GSTT2B or GSTM1 or GSTM5 or GSTM3 or MGST3 or PTGES or GSTO1 or HPGDS or GSTM4 or GSTA4 or GSTA3 or GSTA5 or GSTK1 or GSTM2 or GSTA1 or GSTA2 | 9755286
MAR01374 | 15-deoxy-delta-12,14-PGJ2 + H2O <=> delta-12-prostaglandin J2 | cytosol | - | - | -
MAR01373 | delta-12-prostaglandin J2 <=> prostaglandin J2 | cytosol | - | - | -
MAR01367 | GSH + prostaglandin J2 <=> S-(PGJ2)-glutathione | cytosol | 1.1.1.188, 2.5.1.18 | MGST1 or GSTO2 or GSTP1 or MGST2 or GSTZ1 or GSTT2B or GSTM1 or GSTM5 or GSTM3 or MGST3 or PTGES or GSTO1 or HPGDS or GSTM4 or GSTA4 or GSTA3 or GSTA5 or AKR1C3 or GSTK1 or GSTM2 or GSTA1 or GSTA2 | 9755286, 9755286
MAR01375 | 15-deoxy-prostaglandin J2 + H2O <=> prostaglandin J2 | cytosol | - | - | 10200320, 8521498, 11786541
MAR01376 | 15-deoxy-prostaglandin J2 + H2O <=> delta-12-prostaglandin J2 | cytosol | - | - | 11786541, 8521498, 11786541, 8521498
MAR01379 | delta-12-prostaglandin J2 + GSH <=> S-(9-deoxy-delta9,12-PGD2)-glutathione | cytosol | 2.5.1.18 | MGST1 or GSTO2 or GSTP1 or MGST2 or GSTZ1 or GSTT2B or GSTM1 or GSTM5 or GSTM3 or MGST3 or PTGES or GSTO1 or HPGDS or GSTM4 or GSTA4 or GSTA3 or GSTA5 or GSTK1 or GSTM2 or GSTA1 or GSTA2 | 9755286
MAR01382 | H+ + NADPH + S-(9-deoxy-delta9,12-PGD2)-glutathione <=> NADP+ + S-(11-OH-9-deoxy-delta9,12-PGD2)-glutathione | cytosol | 1.1.1.188 | AKR1C3 | 9755286
MAR01384 | 9-deoxy-delta12-PGD2 + GSH <=> S-(9-deoxy-delta12-PGD2)-glutathione | cytosol | 2.5.1.18 | MGST1 or GSTO2 or GSTP1 or MGST2 or GSTZ1 or GSTT2B or GSTM1 or GSTM5 or GSTM3 or MGST3 or PTGES or GSTO1 or HPGDS or GSTM4 or GSTA4 or GSTA3 or GSTA5 or GSTK1 or GSTM2 or GSTA1 or GSTA2 | 9755286
MAR01387 | H+ + NADPH + S-(9-deoxy-delta12-PGD2)-glutathione <=> NADP+ + S-(11-hydroxy-9-deoxy-delta12-PGD2)-glutathione | cytosol | 1.1.1.188 | AKR1C3 | 9755286
MAR01388 | dihomo-gamma-linolenate + O2 => 15-HpETrE | cytosol | 1.13.11.33 | ALOX15 or ALOX15B | -
MAR01389 | 15(S)-HETrE + H2O <=> 15-HpETrE + 2 H+ | cytosol | - | - | 10617998, 1329675
MAR01390 | dihomo-gamma-linolenate + 2 O2 => prostaglandin G1 | cytosol | 1.14.99.1 | PTGS2 or PTGS1 | 9115911, 9732298
MAR01391 | dihomo-gamma-linolenate + 2 O2 => prostaglandin G1 | endoplasmic reticulum | 1.14.99.1 | PTGS2 or PTGS1 | 9115911, 9732298
MAR01393 | 2 H+ + prostaglandin G1 <=> H2O + prostaglandin H1 | endoplasmic reticulum | 1.14.99.1 | PTGS2 or PTGS1 | -
MAR01395 | H2O + prostaglandin A1 <=> prostaglandin E1 | cytosol | 4.2.1.- | RPP14 or SCARF2 | 234423
MAR01394 | prostaglandin E1 <=> prostaglandin H1 | cytosol | 5.3.99.3 | PTGES3 or PTGES2 or PTGES | 9732298, 9115911
MAR01398 | GSH + prostaglandin A1 <=> S-(PGA1)-glutathione | cytosol | 2.5.1.18 | MGST1 or GSTO2 or GSTP1 or MGST2 or GSTZ1 or GSTT2B or GSTM1 or GSTM5 or GSTM3 or MGST3 or PTGES or GSTO1 or HPGDS or GSTM4 or GSTA4 or GSTA3 or GSTA5 or GSTK1 or GSTM2 or GSTA1 or GSTA2 | 9755286
MAR01401 | prostaglandin A1 <=> prostaglandin C1 | cytosol | 5.3.3.9 | - | 234423
MAR01402 | prostaglandin B1 <=> prostaglandin C1 | cytosol | 5.3.3.9 | - | 234423